Selenocompound metabolism - Pseudomonas sp. MRSN12121
KEGG pathway psem00450
Organism: Pseudomonas sp. MRSN12121 (Prokaryotes > Bacteria > other Gammaproteobacteria > Pseudomonas)
The steps and any description are KEGG's general ones. This genome's genes are matched to them by orthology.
Class: Metabolism > Metabolism of other amino acids

## Reactions
Hydrogen selenide => Selenophosphoric acid. ATP + Hydrogen selenide + H2O <=> AMP + Selenophosphoric acid + Orthophosphate (R03595, EC 2.7.9.3). Catalysed by selenide, water dikinase: TO66_11395.
Selenate => Adenylyl selenate. ATP + Selenate <=> Diphosphate + Adenylyl selenate (R04929, EC 2.7.7.4). Catalysed by bifunctional enzyme CysN/CysC: TO66_04800; sulfate adenylyltransferase subunit 2: TO66_04795.
Se-Methyl-L-selenocysteine => Methaneselenol. Se-Methyl-L-selenocysteine + H2O <=> Pyruvate + Ammonia + Methaneselenol (R09366, EC 4.4.1.1). Catalysed by cystathionine gamma-lyase: TO66_08615.
Selenohomocysteine => L-Selenomethionine. Selenohomocysteine + 5-Methyltetrahydropteroyltri-L-glutamate <=> L-Selenomethionine + Tetrahydropteroyltri-L-glutamate (R09365, EC 2.1.1.13, 2.1.1.14). Catalysed by 5-methyltetrahydrofolate--homocysteine methyltransferase: TO66_19285; 5-methyltetrahydropteroyltriglutamate--homocysteine methyltransferase: TO66_25020.
L-Selenomethionine => Methaneselenol. L-Selenomethionine + H2O <=> Methaneselenol + Ammonia + 2-Oxobutanoate (R04770, EC 4.4.1.1). Catalysed by cystathionine gamma-lyase: TO66_08615.
L-Selenomethionine => Selenomethionyl-tRNA(Met). ATP + L-Selenomethionine + tRNA(Met) <=> AMP + Diphosphate + Selenomethionyl-tRNA(Met) (R04773, EC 6.1.1.10). Catalysed by methionyl-tRNA synthetase: metG (TO66_24800).
